One subsystem of myb71 (jotech/gapseq), a genome-scale metabolic model of an organism or community that the file does not name: 10 reactions and 13 genes.

1. hydrogen-carbonate:L-glutamine amido-ligase (ADP-forming, carbamate-phosphorylating), EC 6.3.5.5
   H2O + 2 ATP + L-Glutamine + H2CO3 => Phosphate + 2 H+ + 2 ADP + L-Glutamate + Carbamoylphosphate  (cytosol)
   Genes: MYb71_1_1805 and MYb71_1_1810

2. Acetyl-CoA:L-glutamate N-acetyltransferase, EC 2.3.1.1
   L-Glutamate + Acetyl-CoA => H+ + CoA + N-Acetyl-L-glutamate  (cytosol)
   Genes: MYb71_1_2406 or MYb71_1_2430

3. ATP:N-acetyl-L-glutamate 5-phosphotransferase, EC 2.7.2.8
   ATP + N-Acetyl-L-glutamate <=> ADP + n-acetylglutamyl-phosphate  (cytosol)
   Genes: MYb71_1_2048

4. N-acetyl-L-glutamate-5-semialdehyde:NADP+ 5-oxidoreductase (phosphrylating), EC 1.2.1.38
   Phosphate + NADP + 2-Acetamido-5-oxopentanoate <=> H+ + NADPH + n-acetylglutamyl-phosphate  (cytosol)
   Genes: MYb71_1_885

5. N2-Acetyl-L-ornithine:L-glutamate N-acetyltransferase, EC 2.3.1.35
   L-Glutamate + N-Acetylornithine => N-Acetyl-L-glutamate + Ornithine  (cytosol)
   Genes: MYb71_1_2406

6. Carbamoyl-phosphate:L-ornithine carbamoyltransferase, EC 2.1.3.3
   Carbamoylphosphate + Ornithine => Phosphate + H+ + Citrulline  (cytosol)
   Genes: MYb71_1_330

7. L-Citrulline:L-aspartate ligase (AMP-forming), EC 6.3.4.5
   ATP + L-Aspartate + Citrulline => PPi + 2 H+ + AMP + L-Argininosuccinate  (cytosol)
   Genes: MYb71_1_83

8. 2-(Nomega-L-arginino)succinate arginine-lyase (fumarate-forming), EC 4.3.2.1
   L-Argininosuccinate <=> Fumarate + L-Arginine  (cytosol)
   Genes: MYb71_1_2430 or MYb71_1_902

9. N2-Acetyl-L-ornithine:2-oxoglutarate aminotransferase, EC 2.6.1.11
   2-Oxoglutarate + N-Acetylornithine <=> L-Glutamate + 2-Acetamido-5-oxopentanoate  (cytosol)
   Genes: MYb71_1_329 or MYb71_2_1769 or MYb71_3_144 or MYb71_3_57

10. rxn07456, EC 6.3.5.5
   NH3 + 2 ATP + H2CO3 => Phosphate + 2 H+ + 2 ADP + Carbamoylphosphate  (cytosol)
   Genes: MYb71_1_1805 and MYb71_1_1810

Genes: MYb71_1_2406, MYb71_1_2430, MYb71_1_1805, MYb71_1_1810, MYb71_1_902, MYb71_1_330, MYb71_1_83, MYb71_1_329, MYb71_2_1769, MYb71_3_144, MYb71_3_57, MYb71_1_2048, MYb71_1_885

Subsystem: L-arginine biosynthesis II (acetyl cycle)